One subsystem of ModelinRefCondition_5g2oxpt (SystemsBioinformatics/cbmpy), a genome-scale metabolic model of an organism or community that the file does not name: 4 reactions.
The model file names no subsystems; reactions are grouped by the subsystem or pathway that their identifiers have in BiGG, VMH, KEGG or MetaCyc, so a group may be only a fragment of its pathway.

reaction | equation | compartment | EC | gene rule | PMID
cob(II)yrinic acid a,c-diamide reductase | NADH + 2 Cob(II)yrinate a,c diamide -> H+ + NAD+ + 2 Cob(I)yrinate a,c diamide | cytosol | - | - | -
phosphopantothenate-cysteine ligase | CTP + L-Cysteine + D-4'-Phosphopantothenate -> H+ + Phosphate + CDP + N-((R)-4-Phosphopantothenoyl)-L-cysteine | cytosol | 6.3.2.5 | - | -
adenosylcobinamide-phosphate synthase | ATP + Adenosyl cobyrinate hexaamide, Adenosylcobyric acid + D-1-Aminopropan-2-ol O-phosphate -> ADP + H+ + Adenosyl cobinamide phosphate + Phosphate | cytosol | 6.3.1.10 | - | -
adenosylcobinamide-phosphate synthase | ATP + Adenosyl cobyrinate hexaamide, Adenosylcobyric acid + 1-Aminopropan-2-ol -> ADP + H+ + Phosphate + Adenosyl cobinamide | cytosol | 6.3.1.10 | - | -

Subsystem: Vitamins and Cofactor Biosynthesis